S1SBMLmodel (Benjamin-Reyes-S/MitoCore-curation-workflow): Purine Nucleotide Cycle
Organism: Homo sapiens
4 reactions and 4 genes.

1. AMPD1 AMP + H2O --> IMP + Ammonia (AMPD1), EC 3.5.4.6
   H2O + H + AMP -> Ammonia + IMP  (cytosol)
   Genes: AMPD1

2. ADSS GTP + IMP + L-Aspartate --> GDP + Orthophosphate + N6-(1,2-Dicarboxyethyl)-AMP (ADSS_GPRSPLIT_1), EC 6.3.4.4
   L-Aspartate [cytosol] + GTP [cytosol] + IMP [cytosol] + 0.0126788 prot_pool pseudometabolite for unmeasured proteins [autoPACMEN] -> 2 H [cytosol] + Orthophosphate [cytosol] + GDP [cytosol] + N6-(1,2-Dicarboxyethyl)-AMP [cytosol] + arm reaction metabolite for splitting of ADSS [sMOMENT]
   Genes: ADSS1

3. ADSL1 N6-(1,2-Dicarboxyethyl)-AMP --> Fumarate + AMP (ADSL1_GPRSPLIT_1), EC 4.3.2.2
   N6-(1,2-Dicarboxyethyl)-AMP [cytosol] + 0.000161499 Pseudo-metabolite of protein ENSG00000239900 [sMOMENT] + 0.0088645 prot_pool pseudometabolite for unmeasured proteins [autoPACMEN] -> AMP [cytosol] + Fumarate [cytosol]
   Genes: ADSL

4. ADSS GTP + IMP + L-Aspartate --> GDP + Orthophosphate + N6-(1,2-Dicarboxyethyl)-AMP (ADSS_GPRSPLIT_2), EC 6.3.4.4
   L-Aspartate [cytosol] + GTP [cytosol] + IMP [cytosol] + 0.000252525 Pseudo-metabolite of protein ENSG00000035687 [sMOMENT] + 0.0126508 prot_pool pseudometabolite for unmeasured proteins [autoPACMEN] -> 2 H [cytosol] + Orthophosphate [cytosol] + GDP [cytosol] + N6-(1,2-Dicarboxyethyl)-AMP [cytosol] + arm reaction metabolite for splitting of ADSS [sMOMENT]
   Genes: ADSS2

Genes: AMPD1, ADSL, ADSS1, ADSS2